Model Exported from COBRA Toolbox (hongzhonglu/yeast_GEM_multi_omics_analysis): Pyrimidine metabolism
Organism: Saccharomyces cerevisiae S288C
44 reactions and 19 genes.

- 2 ATP + bicarbonate + H2O + L-glutamine → 2 ADP + carbamoyl phosphate + 2 H+ + L-glutamate + phosphate in the cytoplasm. carbamoyl-phosphate synthase (glutamine-hydrolysing), encoded by URA2 and CPA2 and CPA1.
- carbamoyl phosphate + L-aspartate → H+ + N-carbamoyl-L-aspartate + phosphate in the cytoplasm. aspartate carbamoyltransferase, encoded by URA2.
- (S)-dihydroorotate + H2O ⇌ H+ + N-carbamoyl-L-aspartate in the cytoplasm. dihydroorotase, encoded by URA4.
- dCMP + H+ + H2O ⇌ ammonium + dUMP in the cytoplasm. dCMP deaminase, encoded by DCD1.
- 5,10-methylenetetrahydrofolate + dUMP → dihydrofolic acid + dTMP in the cytoplasm. thymidylate synthase, encoded by CDC21.
- ATP + dUMP → ADP + dUDP in the cytoplasm. uridylate kinase (dUMP), encoded by URA6.
- ATP + dUDP ⇌ ADP + dUTP in the cytoplasm. nucleoside diphosphate kinase, encoded by YNK1.
- dUMP + H2O → 2'-deoxyuridine + phosphate in the cytoplasm. 5'-nucleotidase (dUMP), no gene assigned.
- 2'-deoxyuridine + ATP → ADP + dUMP + H+ in the cytoplasm. deoxyuridine kinase (ATP:deoxyuridine), no gene assigned.
- (S)-dihydroorotate + fumarate → orotate + succinate in the cytoplasm. dihydoorotic acid dehydrogenase, encoded by URA1.
- diphosphate + orotidine 5'-(dihydrogen phosphate) ⇌ orotate + PRPP in the cytoplasm. orotate phosphoribosyltransferase, encoded by URA5 or URA10.
- ATP + dTDP → ADP + dTTP in the cytoplasm. nucleoside diphosphate kinase, encoded by YNK1.
- ATP + UDP → ADP + UTP in the cytoplasm. nucleoside-diphosphate kinase (ATP:UDP), encoded by YNK1.
- ammonium + ATP + UTP → ADP + CTP + 2 H+ + phosphate in the cytoplasm. CTP synthase (NH3), encoded by URA7 or URA8.
- CTP + H+ + TRX1 → dCTP + H2O + TRX1 disulphide in the cytoplasm. ribonucleoside-triphosphate reductase (CTP), encoded by TRX2. alternative MetaNetX ID MNXR137378 (PR #220) | model.S(601,742) curated (PR #222)
- dCTP + H+ + H2O → ammonium + dUTP in the cytoplasm. dCTP deaminase, encoded by DCD1.
- H+ + UTP + TRX1 → dUTP + H2O + TRX1 disulphide in the cytoplasm. ribonucleoside-triphosphate reductase (UTP), encoded by TRX2. alternative MetaNetX ID MNXR137379 (PR #220) | model.S(601,744) curated (PR #222)
- H+ + orotidine 5'-(dihydrogen phosphate) → CO2 + UMP in the cytoplasm. orotidine-5'-phosphate decarboxylase, encoded by URA3.
- ATP + UMP → ADP + UDP in the cytoplasm. UMP kinase, encoded by URA6.
- CDP + H+ + TRX1 → dCDP + H2O + TRX1 disulphide in the cytoplasm. ribonucleotide reductase, encoded by RNR1 or RNR4 or RNR3 or RNR2. alternative MetaNetX ID MNXR137339 (PR #220) | model.S(607,748) curated (PR #222)
- ATP + UMP → ADP + UDP in the cytoplasm. UMP kinase, encoded by URA6.
- ATP + dUMP → ADP + dUDP in the cytoplasm. uridylate kinase (dUMP), encoded by URA6.
- CMP + H2O → cytosine + ribose-5-phosphate in the cytoplasm. CMP nucleosidase, no gene assigned.
- ATP + CMP → ADP + CDP in the cytoplasm. cytidylate kinase (CMP), encoded by URA6.
- ATP + CDP → ADP + CTP in the cytoplasm. nucleoside diphosphate kinase, encoded by YNK1.
- CDP + H+ + TRX1 → dCDP + H2O + TRX1 disulphide in the cytoplasm. ribonucleotide reductase, encoded by RNR1 or RNR4 or RNR3 or RNR2. alternative MetaNetX ID MNXR137339 (PR #220) | model.S(601,747) curated (PR #222)
- ATP + dCDP → ADP + dCTP in the cytoplasm. nucleoside diphosphate kinase, encoded by YNK1.
- ATP + dCMP ⇌ ADP + dCDP in the cytoplasm. cytidylate kinase (dCMP), encoded by URA6.
- H2O + uridine 2'-phosphate → phosphate + uridine in the cytoplasm. alkaline phosphatase, no gene assigned.
- phosphate + uridine ⇌ alpha-D-ribose 1-phosphate(2-) + uracil in the cytoplasm. pyrimidine-nucleoside phosphorylase (uracil), no gene assigned.
- H2O + 3'-UMP → phosphate + uridine in the cytoplasm. Uridine 3'-monophosphate phosphohydrolase, no gene assigned.
- H2O + cytidine 2'-phosphate → cytidine + phosphate in the cytoplasm. alkaline phosphatase, no gene assigned.
- H2O + thymidine 3'-monophosphate → phosphate + thymidine in the cytoplasm. deoxynucleotide 3'-phosphatase, no gene assigned.
- ATP + thymidine → ADP + dTMP + H+ in the cytoplasm. thymidine kinase (ATP:thymidine), no gene assigned.
- H2O + thymidine 5'-monophosphate → phosphate + thymidine in the cytoplasm. nucleotide-specific phosphatase (thymidine 5'-monophosphate), no gene assigned. added after the Biolog update (PR #149); thymidine 5'-monophosphate_P Source
- ATP + CDP → ADP + CTP in the cytoplasm. nucleoside diphosphate kinase, encoded by YNK1. New rxns from databases curation (PR #304)
- ATP + dADP → ADP + dATP in the cytoplasm. nucleoside diphosphate kinase, encoded by YNK1. New rxns from databases curation (PR #304)
- ATP + dCDP → ADP + dCTP in the cytoplasm. nucleoside diphosphate kinase, encoded by YNK1. New rxns from databases curation (PR #304)
- ATP + dGDP → ADP + dGTP in the cytoplasm. nucleoside diphosphate kinase, encoded by YNK1. New rxns from databases curation (PR #304)
- ATP + dTDP → ADP + dTTP in the cytoplasm. nucleoside diphosphate kinase, encoded by YNK1. New rxns from databases curation (PR #304)
- ATP + GDP → ADP + GTP in the cytoplasm. nucleoside diphosphate kinase, encoded by YNK1. New rxns from databases curation (PR #304)
- ATP + IDP → ADP + ITP in the cytoplasm. nucleoside diphosphate kinase, encoded by YNK1. New rxns from databases curation (PR #304)
- ATP + dIDP ⇌ ADP + dITP in the cytoplasm. nucleoside diphosphate kinase, encoded by YNK1. New rxns from databases curation (PR #304)
- ATP + dUDP ⇌ ADP + dUTP in the cytoplasm. nucleoside diphosphate kinase, encoded by YNK1. New rxns from databases curation (PR #304)

Genes: URA2, CPA2, CPA1, URA7, URA8, DCD1, URA4, URA1, YNK1, URA5, URA10, URA3, TRX2, RNR1, RNR4, RNR3, RNR2, CDC21, URA6